A KEGG organism pathway
Organism: Xanthomonas citri subsp. citri 306 (Prokaryotes > Bacteria > other Gammaproteobacteria > Xanthomonas) (part 1 of 2)
Derived from the reference map by orthology, which does not show that the pathway is active here.

Reaction sequence 1
1. L-Glutamate => L-Glutamyl-tRNA(Glu). tRNA(Glu) + L-Glutamate + ATP <=> L-Glutamyl-tRNA(Glu) + Diphosphate + AMP (R05578, EC 6.1.1.17). Catalysed by glutamyl-tRNA synthetase: J151_03030.
2. L-Glutamyl-tRNA(Glu) => (S)-4-Amino-5-oxopentanoate. L-Glutamyl-tRNA(Glu) + NADPH + H+ <=> (S)-4-Amino-5-oxopentanoate + tRNA(Glu) + NADP+ (R04109, EC 1.2.1.70). Catalysed by glutamyl-tRNA reductase: J151_01071.
3. (S)-4-Amino-5-oxopentanoate => 5-Aminolevulinate. 5-Aminolevulinate <=> (S)-4-Amino-5-oxopentanoate (R02272, EC 5.4.3.8). Catalysed by glutamate-1-semialdehyde 2,1-aminomutase: J151_03604, J151_04423.
4. 5-Aminolevulinate => Porphobilinogen. 2 5-Aminolevulinate <=> Porphobilinogen + 2 H2O (R00036, EC 4.2.1.24). Catalysed by porphobilinogen synthase: J151_04218.
5. Porphobilinogen => Hydroxymethylbilane. 4 Porphobilinogen + H2O <=> Hydroxymethylbilane + 4 Ammonia (R00084, EC 2.5.1.61). Catalysed by hydroxymethylbilane synthase: J151_00744.
6. Hydroxymethylbilane => Uroporphyrinogen III. Hydroxymethylbilane <=> Uroporphyrinogen III + H2O (R03165, EC 4.2.1.75). Catalysed by uroporphyrinogen-III synthase: J151_00333.
7. Uroporphyrinogen III => Coproporphyrinogen III. Uroporphyrinogen III <=> Coproporphyrinogen III + 4 CO2 (R03197, EC 4.1.1.37). Catalysed by uroporphyrinogen decarboxylase: J151_03199.
8. Coproporphyrinogen III => Protoporphyrinogen IX. Coproporphyrinogen III + Oxygen <=> Protoporphyrinogen IX + 2 CO2 + 2 H2O (R03220, EC 1.3.3.3). Catalysed by coproporphyrinogen III oxidase: J151_04288.
9. Protoporphyrinogen IX => Protoporphyrin. Protoporphyrinogen IX + 3 Acceptor <=> Protoporphyrin + 3 Reduced acceptor (R12605, EC 1.3.99.-). Catalysed by protoporphyrinogen IX oxidase: J151_01548.
10. Protoporphyrin => Heme. Protoporphyrin + Fe2+ <=> Heme + 2 H+ (R00310, EC 4.98.1.1). Catalysed by protoporphyrin/coproporphyrin ferrochelatase: J151_04403.

Reaction sequence 2
1. Cob(II)yrinate a,c diamide => Adenosyl cobyrinate a,c diamide. 2 ATP + 2 Cob(II)yrinate a,c diamide + [Reduced NADPH---hemoprotein reductase] <=> 2 Triphosphate + 2 Adenosyl cobyrinate a,c diamide + [Oxidized NADPH---hemoprotein reductase] (R12184, EC 2.5.1.17). Catalysed by cob(I)alamin adenosyltransferase: J151_00997; cob(I)alamin adenosyltransferase: J151_03374.
2. Adenosyl cobyrinate a,c diamide => Adenosyl cobyrinate hexaamide. Adenosyl cobyrinate a,c diamide + 4 L-Glutamine + 4 ATP + 4 H2O <=> Adenosyl cobyrinate hexaamide + 4 L-Glutamate + 4 Orthophosphate + 4 ADP (R05225, EC 6.3.5.10). Catalysed by adenosylcobyric acid synthase: J151_03370.
3. Adenosyl cobyrinate hexaamide => Adenosyl cobinamide. ATP + Adenosyl cobyrinate hexaamide + (R)-1-Aminopropan-2-ol <=> ADP + Orthophosphate + Adenosyl cobinamide (R07302, EC 6.3.1.10). Catalysed by cobalamin biosynthesis protein CobC: J151_03371; adenosylcobinamide-phosphate synthase: J151_03373.
4. Adenosyl cobinamide => Adenosyl cobinamide phosphate. Adenosyl cobinamide + ATP <=> Adenosyl cobinamide phosphate + ADP (R05221, EC 2.7.1.156). Catalysed by adenosylcobinamide kinase / adenosylcobinamide-phosphate guanylyltransferase: J151_03369. Alternatively: Adenosyl cobinamide + GTP <=> Adenosyl cobinamide phosphate + GDP (R06558, EC 2.7.1.156). Catalysed by adenosylcobinamide kinase / adenosylcobinamide-phosphate guanylyltransferase: J151_03369.
  Alternative to steps 3-4: Adenosyl cobyrinate hexaamide => Adenosyl cobinamide phosphate. Adenosyl cobyrinate hexaamide + D-1-Aminopropan-2-ol O-phosphate + ATP <=> Adenosyl cobinamide phosphate + ADP + Orthophosphate (R06529, EC 6.3.1.10). Catalysed by cobalamin biosynthesis protein CobC: J151_03371; adenosylcobinamide-phosphate synthase: J151_03373.
5. Adenosyl cobinamide phosphate => Adenosine-GDP-cobinamide. Adenosyl cobinamide phosphate + GTP <=> Adenosine-GDP-cobinamide + Diphosphate (R05222, EC 2.7.7.62). Catalysed by adenosylcobinamide kinase / adenosylcobinamide-phosphate guanylyltransferase: J151_03369.
6. New starting compound: Dimethylbenzimidazole => N1-(5-Phospho-alpha-D-ribosyl)-5,6-dimethylbenzimidazole. Nicotinate D-ribonucleotide + Dimethylbenzimidazole <=> Nicotinate + N1-(5-Phospho-alpha-D-ribosyl)-5,6-dimethylbenzimidazole + H+ (R04148, EC 2.4.2.21). Catalysed by nicotinate-nucleotide--dimethylbenzimidazole phosphoribosyltransferase: J151_03368.
7. N1-(5-Phospho-alpha-D-ribosyl)-5,6-dimethylbenzimidazole => alpha-Ribazole. N1-(5-Phospho-alpha-D-ribosyl)-5,6-dimethylbenzimidazole + H2O <=> alpha-Ribazole + Orthophosphate (R04594, EC 3.1.3.73). Catalysed by alpha-ribazole phosphatase: J151_03367.
8. Adenosine-GDP-cobinamide + alpha-Ribazole => Cobamide coenzyme. Cobamide coenzyme + GMP <=> Adenosine-GDP-cobinamide + alpha-Ribazole (R05223, EC 2.7.8.26). Catalysed by adenosylcobinamide-GDP ribazoletransferase: J151_03366.

Reaction sequence 3
1. GTP => 2,5-Diamino-6-(5-phospho-D-ribosylamino)pyrimidin-4(3H)-one. GTP + 4 H2O <=> Formate + 2,5-Diamino-6-(5-phospho-D-ribosylamino)pyrimidin-4(3H)-one + 2 Orthophosphate (R00425, EC 3.5.4.25). Catalysed by GTP cyclohydrolase II: J151_03970; 3,4-dihydroxy 2-butanone 4-phosphate synthase / GTP cyclohydrolase II: J151_00873.
2. 2,5-Diamino-6-(5-phospho-D-ribosylamino)pyrimidin-4(3H)-one => 5-Amino-6-(5'-phosphoribosylamino)uracil. 2,5-Diamino-6-(5-phospho-D-ribosylamino)pyrimidin-4(3H)-one + H2O <=> 5-Amino-6-(5'-phosphoribosylamino)uracil + Ammonia (R03459, EC 3.5.4.26). Catalysed by diaminohydroxyphosphoribosylaminopyrimidine deaminase / 5-amino-6-(5-phosphoribosylamino)uracil reductase: J151_00869.
3. 5-Amino-6-(5'-phosphoribosylamino)uracil => 5-Amino-6-(5'-phospho-D-ribitylamino)uracil. 5-Amino-6-(5'-phospho-D-ribitylamino)uracil + NADP+ <=> 5-Amino-6-(5'-phosphoribosylamino)uracil + NADPH + H+ (R03458, EC 1.1.1.193). Catalysed by diaminohydroxyphosphoribosylaminopyrimidine deaminase / 5-amino-6-(5-phosphoribosylamino)uracil reductase: J151_00869.
4. 5-Amino-6-(5'-phospho-D-ribitylamino)uracil => 5-Amino-6-(1-D-ribitylamino)uracil. 5-Amino-6-(5'-phospho-D-ribitylamino)uracil + H2O <=> 5-Amino-6-(1-D-ribitylamino)uracil + Orthophosphate (R07280, EC 3.1.3.104). Catalysed by FMN hydrolase / 5-amino-6-(5-phospho-D-ribitylamino)uracil phosphatase: J151_04164.
5. New starting compound: D-Ribulose 5-phosphate => L-3,4-Dihydroxybutan-2-one 4-phosphate. D-Ribulose 5-phosphate <=> L-3,4-Dihydroxybutan-2-one 4-phosphate + Formate (R07281, EC 4.1.99.12). Catalysed by 3,4-dihydroxy 2-butanone 4-phosphate synthase / GTP cyclohydrolase II: J151_00873.
6. 5-Amino-6-(1-D-ribitylamino)uracil + L-3,4-Dihydroxybutan-2-one 4-phosphate => 6,7-Dimethyl-8-(D-ribityl)lumazine. 5-Amino-6-(1-D-ribitylamino)uracil + L-3,4-Dihydroxybutan-2-one 4-phosphate <=> 6,7-Dimethyl-8-(D-ribityl)lumazine + 2 H2O + Orthophosphate (R04457, EC 2.5.1.78). Catalysed by 6,7-dimethyl-8-ribityllumazine synthase: J151_00874.
7. 6,7-Dimethyl-8-(D-ribityl)lumazine => Riboflavin. 2 6,7-Dimethyl-8-(D-ribityl)lumazine <=> Riboflavin + 5-Amino-6-(1-D-ribitylamino)uracil (R00066, EC 2.5.1.9). Catalysed by riboflavin synthase: J151_00872.
8. Riboflavin => FMN. ATP + Riboflavin <=> ADP + FMN (R00549, EC 2.7.1.26). Catalysed by riboflavin kinase / FMN adenylyltransferase: J151_01395.
9. FMN => FAD. ATP + FMN <=> Diphosphate + FAD (R00161, EC 2.7.7.2). Catalysed by riboflavin kinase / FMN adenylyltransferase: J151_01395.

Reaction sequence 4
1. L-Glutamyl-tRNA(Glu) => (S)-4-Amino-5-oxopentanoate. Reaction R04109 (J151_01071), as in step 2 of reaction sequence 1.
2. (S)-4-Amino-5-oxopentanoate => 5-Aminolevulinate. Reaction R02272 (J151_03604, J151_04423), as in step 3 of reaction sequence 1.
3. 5-Aminolevulinate => Porphobilinogen. Reaction R00036 (J151_04218), as in step 4 of reaction sequence 1.
4. Porphobilinogen => Hydroxymethylbilane. Reaction R00084 (J151_00744), as in step 5 of reaction sequence 1.
5. Hydroxymethylbilane => Uroporphyrinogen III. Reaction R03165 (J151_00333), as in step 6 of reaction sequence 1.
6. Uroporphyrinogen III => Precorrin 2. 2 S-Adenosyl-L-methionine + Uroporphyrinogen III <=> 2 S-Adenosyl-L-homocysteine + Precorrin 2 (R03194, EC 2.1.1.107). Catalysed by uroporphyrin-III C-methyltransferase / precorrin-2 dehydrogenase / sirohydrochlorin ferrochelatase: J151_03524; uroporphyrin-III C-methyltransferase: J151_02316; uroporphyrin-III C-methyltransferase: J151_00332.
7. Precorrin 2 => Sirohydrochlorin. Precorrin 2 + NAD+ <=> Sirohydrochlorin + NADH + H+ (R03947, EC 1.3.1.76). Catalysed by uroporphyrin-III C-methyltransferase / precorrin-2 dehydrogenase / sirohydrochlorin ferrochelatase: J151_03524; precorrin-2 dehydrogenase: J151_02318.
8. Sirohydrochlorin => Siroheme. Siroheme + 2 H+ <=> Fe2+ + Sirohydrochlorin (R02864, EC 4.99.1.4). Catalysed by uroporphyrin-III C-methyltransferase / precorrin-2 dehydrogenase / sirohydrochlorin ferrochelatase: J151_03524.

Reaction sequence 5 (genes listed for only part of it)
1. GTP => Formamidopyrimidine nucleoside triphosphate. GTP + H2O <=> Formamidopyrimidine nucleoside triphosphate (R00428, EC 3.5.4.16). Catalysed by GTP cyclohydrolase IA: J151_04485; GTP cyclohydrolase IB: J151_01936.
2. Formamidopyrimidine nucleoside triphosphate => 2,5-Diaminopyrimidine nucleoside triphosphate. Formamidopyrimidine nucleoside triphosphate + H2O <=> 2,5-Diaminopyrimidine nucleoside triphosphate + Formate (R05046, EC 3.5.4.16). Catalysed by GTP cyclohydrolase IA: J151_04485; GTP cyclohydrolase IB: J151_01936.
3. 2,5-Diaminopyrimidine nucleoside triphosphate <=> 2,5-Diamino-6-(5'-triphosphoryl-3',4'-trihydroxy-2'-oxopentyl)-amino-4-oxopyrimidine (R05048, EC 3.5.4.16). Catalysed by GTP cyclohydrolase IA: J151_04485; GTP cyclohydrolase IB: J151_01936.
4. 2,5-Diamino-6-(5'-triphosphoryl-3',4'-trihydroxy-2'-oxopentyl)-amino-4-oxopyrimidine => 7,8-Dihydroneopterin 3'-triphosphate. 7,8-Dihydroneopterin 3'-triphosphate + H2O <=> 2,5-Diamino-6-(5'-triphosphoryl-3',4'-trihydroxy-2'-oxopentyl)-amino-4-oxopyrimidine (R04639, EC 3.5.4.16). Catalysed by GTP cyclohydrolase IA: J151_04485; GTP cyclohydrolase IB: J151_01936.
5. 7,8-Dihydroneopterin 3'-triphosphate => Dihydroneopterin phosphate. Reaction R04638. No gene is listed for this step.
6. Dihydroneopterin phosphate => 7,8-Dihydroneopterin. Reaction R04621. No gene is listed for this step.
  Alternative to steps 5-6: 7,8-Dihydroneopterin 3'-triphosphate => 7,8-Dihydroneopterin. 7,8-Dihydroneopterin 3'-triphosphate + 3 H2O <=> 7,8-Dihydroneopterin + 3 Orthophosphate (R04620, EC 3.1.3.1). Catalysed by alkaline phosphatase: J151_02941.
7. 7,8-Dihydroneopterin => 6-(Hydroxymethyl)-7,8-dihydropterin. 7,8-Dihydroneopterin <=> Glycolaldehyde + 6-(Hydroxymethyl)-7,8-dihydropterin (R03504, EC 4.1.2.25). Catalysed by 7,8-dihydroneopterin aldolase/epimerase/oxygenase: J151_04049.
8. 6-(Hydroxymethyl)-7,8-dihydropterin => 6-Hydroxymethyl-7,8-dihydropterin diphosphate. ATP + 6-(Hydroxymethyl)-7,8-dihydropterin <=> AMP + 6-Hydroxymethyl-7,8-dihydropterin diphosphate (R03503, EC 2.7.6.3). Catalysed by 2-amino-4-hydroxy-6-hydroxymethyldihydropteridine diphosphokinase: J151_00807, J151_01941.
9. From the product of step 7: 6-(Hydroxymethyl)-7,8-dihydropterin => Dihydropteroate. 6-(Hydroxymethyl)-7,8-dihydropterin + 4-Aminobenzoate <=> Dihydropteroate + H2O (R03066, EC 2.5.1.15). Catalysed by dihydropteroate synthase: J151_01888.
10. From the product of step 8: 6-Hydroxymethyl-7,8-dihydropterin diphosphate => Dihydropteroate. 6-Hydroxymethyl-7,8-dihydropterin diphosphate + 4-Aminobenzoate <=> Diphosphate + Dihydropteroate (R03067, EC 2.5.1.15). Catalysed by dihydropteroate synthase: J151_01888.
11. Dihydropteroate => Dihydrofolate. ATP + Dihydropteroate + L-Glutamate <=> ADP + Orthophosphate + Dihydrofolate (R02237, EC 6.3.2.12, 6.3.2.17). Catalysed by dihydrofolate synthase / folylpolyglutamate synthase: J151_01154.
12. Dihydrofolate <=> Tetrahydrofolate. Tetrahydrofolate + NAD+ <=> Dihydrofolate + NADH + H+ (R00936, EC 1.5.1.3). Catalysed by dihydrofolate reductase: J151_00971. Alternatively: Tetrahydrofolate + NADP+ <=> Dihydrofolate + NADPH + H+ (R00939, EC 1.5.1.3). Catalysed by dihydrofolate reductase: J151_00971.

Reaction sequence 6
1. UMP <=> UDP. ATP + UMP <=> ADP + UDP (R00158, EC 2.7.4.22). Catalysed by uridylate kinase: J151_01565.
2. UDP <=> UTP. ATP + UDP <=> ADP + UTP (R00156, EC 2.7.4.6). Catalysed by nucleoside-diphosphate kinase: J151_02174.
3. UTP => CTP. ATP + UTP + Ammonia <=> ADP + Orthophosphate + CTP (R00571, EC 6.3.4.2). Catalysed by CTP synthase: J151_01870. Alternatively: ATP + UTP + L-Glutamine + H2O <=> ADP + Orthophosphate + CTP + L-Glutamate (R00573, EC 6.3.4.2). Catalysed by CTP synthase: J151_01870.
4. CTP <=> CDP. ATP + CDP <=> ADP + CTP (R00570, EC 2.7.4.6). Catalysed by nucleoside-diphosphate kinase: J151_02174.

Reaction sequence 7
1. L-Valine <=> 3-Methyl-2-oxobutanoic acid. L-Valine + 2-Oxoglutarate <=> 3-Methyl-2-oxobutanoic acid + L-Glutamate (R01214, EC 2.6.1.42). Catalysed by branched-chain amino acid aminotransferase: J151_01053.
2. 3-Methyl-2-oxobutanoic acid => 2-Dehydropantoate. 5,10-Methylenetetrahydrofolate + 3-Methyl-2-oxobutanoic acid + H2O <=> Tetrahydrofolate + 2-Dehydropantoate (R01226, EC 2.1.2.11). Catalysed by 3-methyl-2-oxobutanoate hydroxymethyltransferase: J151_01942.
3. 2-Dehydropantoate => (R)-Pantoate. (R)-Pantoate + NADP+ <=> 2-Dehydropantoate + NADPH + H+ (R02472, EC 1.1.1.169). Catalysed by 2-dehydropantoate 2-reductase: J151_04246.
4. New starting compound: L-Aspartate => beta-Alanine. L-Aspartate <=> beta-Alanine + CO2 (R00489, EC 4.1.1.11). Catalysed by aspartate 1-decarboxylase: J151_01944.
5. (R)-Pantoate + beta-Alanine => Pantothenate. ATP + (R)-Pantoate + beta-Alanine <=> AMP + Diphosphate + Pantothenate (R02473, EC 6.3.2.1). Catalysed by pantoate--beta-alanine ligase: J151_01943.

Reaction sequence 8
1. Pantothenate => D-4'-Phosphopantothenate. ATP + Pantothenate <=> ADP + D-4'-Phosphopantothenate (R03018, EC 2.7.1.33). Catalysed by type III pantothenate kinase: J151_04196.
2. D-4'-Phosphopantothenate => (R)-4'-Phosphopantothenoyl-L-cysteine. CTP + D-4'-Phosphopantothenate + L-Cysteine <=> CMP + Diphosphate + (R)-4'-Phosphopantothenoyl-L-cysteine (R04231, EC 6.3.2.5). Catalysed by phosphopantothenoylcysteine decarboxylase / phosphopantothenate---cysteine ligase: J151_04093.
3. (R)-4'-Phosphopantothenoyl-L-cysteine => Pantetheine 4'-phosphate. (R)-4'-Phosphopantothenoyl-L-cysteine <=> Pantetheine 4'-phosphate + CO2 (R03269, EC 4.1.1.36). Catalysed by phosphopantothenoylcysteine decarboxylase / phosphopantothenate---cysteine ligase: J151_04093.
4. Pantetheine 4'-phosphate => Dephospho-CoA. ATP + Pantetheine 4'-phosphate <=> Diphosphate + Dephospho-CoA (R03035, EC 2.7.7.3). Catalysed by pantetheine-phosphate adenylyltransferase: J151_02704.
5. Dephospho-CoA => CoA. ATP + Dephospho-CoA <=> ADP + CoA (R00130, EC 2.7.1.24). Catalysed by dephospho-CoA kinase: J151_03433.

Reaction sequence 9
1. Pimeloyl-[acyl-carrier protein] => 8-Amino-7-oxononanoate. Pimeloyl-[acyl-carrier protein] + L-Alanine <=> 8-Amino-7-oxononanoate + Acyl-carrier protein + CO2 (R10124, EC 2.3.1.47). Catalysed by 8-amino-7-oxononanoate synthase: J151_00509.
2. New starting compound: Pimeloyl-CoA => 8-Amino-7-oxononanoate. Pimeloyl-CoA + L-Alanine <=> 8-Amino-7-oxononanoate + CoA + CO2 (R03210, EC 2.3.1.47). Catalysed by 8-amino-7-oxononanoate synthase: J151_00509.
3. 8-Amino-7-oxononanoate => 7,8-Diaminononanoate. S-Adenosyl-L-methionine + 8-Amino-7-oxononanoate <=> S-Adenosyl-4-methylthio-2-oxobutanoate + 7,8-Diaminononanoate (R03231, EC 2.6.1.62). Catalysed by adenosylmethionine---8-amino-7-oxononanoate aminotransferase: J151_03254.
4. 7,8-Diaminononanoate => Dethiobiotin. ATP + 7,8-Diaminononanoate + CO2 <=> ADP + Orthophosphate + Dethiobiotin (R03182, EC 6.3.3.3). Catalysed by dethiobiotin synthetase: J151_03802.
5. Dethiobiotin => Biotin. Dethiobiotin + Sulfur donor + 2 S-Adenosyl-L-methionine + 2 e- + 2 H+ <=> Biotin + 2 L-Methionine + 2 5'-Deoxyadenosine (R01078, EC 2.8.1.6). Catalysed by biotin synthase: J151_00510.

Reaction sequence 10
1. GTP => (8S)-3',8-Cyclo-7,8-dihydroguanosine 5'-triphosphate. GTP + S-Adenosyl-L-methionine + Reduced acceptor <=> (8S)-3',8-Cyclo-7,8-dihydroguanosine 5'-triphosphate + 5'-Deoxyadenosine + L-Methionine + Acceptor (R09394, EC 4.1.99.22). Catalysed by GTP 3',8-cyclase: J151_01231.
2. (8S)-3',8-Cyclo-7,8-dihydroguanosine 5'-triphosphate => Precursor Z. (8S)-3',8-Cyclo-7,8-dihydroguanosine 5'-triphosphate + H2O <=> Precursor Z + Diphosphate (R11372, EC 4.6.1.17). Catalysed by cyclic pyranopterin monophosphate synthase: J151_01232.
3. Precursor Z => Molybdopterin. Precursor Z + 2 Thiocarboxy-[sulfur-carrier protein] <=> Molybdopterin + 2 Sulfur-carrier protein (R09395, EC 2.8.1.12). Catalysed by molybdopterin synthase catalytic subunit: J151_01234.
4. Molybdopterin => Adenylated molybdopterin. ATP + Molybdopterin <=> Diphosphate + Adenylated molybdopterin (R09726, EC 2.7.7.75). Catalysed by molybdopterin adenylyltransferase: J151_01068.
5. Adenylated molybdopterin => Molybdoenzyme molybdenum cofactor. Adenylated molybdopterin + Molybdate <=> Molybdoenzyme molybdenum cofactor + AMP + H2O (R09735, EC 2.10.1.1). Catalysed by molybdopterin molybdotransferase: J151_02181, J151_02191.

Reaction sequence 11
1. IMP => N6-(1,2-Dicarboxyethyl)-AMP. GTP + IMP + L-Aspartate <=> GDP + Orthophosphate + N6-(1,2-Dicarboxyethyl)-AMP (R01135, EC 6.3.4.4). Catalysed by adenylosuccinate synthase: J151_01293.
2. N6-(1,2-Dicarboxyethyl)-AMP => AMP. N6-(1,2-Dicarboxyethyl)-AMP <=> Fumarate + AMP (R01083, EC 4.3.2.2). Catalysed by adenylosuccinate lyase: J151_01691.
3. AMP => ADP. ATP + AMP <=> 2 ADP (R00127, EC 2.7.4.3). Catalysed by adenylate kinase: J151_03621.
4. ADP => ATP. ATP + NDP <=> ADP + Nucleoside triphosphate (R00331, EC 2.7.4.6). Catalysed by nucleoside-diphosphate kinase: J151_02174.

Reaction sequence 12
1. L-Glutamate => gamma-L-Glutamyl-L-cysteine. ATP + L-Glutamate + L-Cysteine <=> ADP + Orthophosphate + gamma-L-Glutamyl-L-cysteine (R00894, EC 6.3.2.2). Catalysed by glutamate---cysteine ligase: J151_00851.
2. gamma-L-Glutamyl-L-cysteine => Glutathione. ATP + gamma-L-Glutamyl-L-cysteine + Glycine <=> ADP + Orthophosphate + Glutathione (R00497, EC 6.3.2.3). Catalysed by glutathione synthase: J151_03286.

Reaction sequence 13 (genes listed for only part of it)
1. Octanoyl-[acp] => [Lipoyl-carrier protein E2]-N6-octanoyl-L-lysine. Reaction R12427. No gene is listed for this step.
2. [Lipoyl-carrier protein E2]-N6-octanoyl-L-lysine => Enzyme N6-(dihydrolipoyl)lysine. [Lipoyl-carrier protein E2]-N6-octanoyl-L-lysine + [Fe-S] cluster scaffold protein carrying a [4Fe-4S]2+ cluster + 2 S-Adenosyl-L-methionine + 2 Reduced [2Fe-2S] ferredoxin + 8 H+ <=> Enzyme N6-(dihydrolipoyl)lysine + [Fe-S] cluster scaffold protein + 2 Hydrogen sulfide + 4 Fe2+ + 2 L-Methionine + 2 5'-Deoxyadenosine + 2 Oxidized [2Fe-2S] ferredoxin (R12423, EC 2.8.1.8). Catalysed by lipoyl synthase: J151_00789.
3. From the substrate of step 1: Octanoyl-[acp] => [Glycine cleavage system H]-N6-octanoyl-L-lysine. Reaction R12428. No gene is listed for this step.
4. [Glycine cleavage system H]-N6-octanoyl-L-lysine => Dihydrolipoylprotein. [Glycine cleavage system H]-N6-octanoyl-L-lysine + [Fe-S] cluster scaffold protein carrying a [4Fe-4S]2+ cluster + 2 S-Adenosyl-L-methionine + 2 Reduced [2Fe-2S] ferredoxin + 8 H+ <=> Dihydrolipoylprotein + [Fe-S] cluster scaffold protein + 2 Hydrogen sulfide + 4 Fe2+ + 2 L-Methionine + 2 5'-Deoxyadenosine + 2 Oxidized [2Fe-2S] ferredoxin (R12424, EC 2.8.1.8). Catalysed by lipoyl synthase: J151_00789.

Reaction sequence 14
1. Malonyl-[acyl-carrier protein] => Malonyl-[acp] methyl ester. S-Adenosyl-L-methionine + Malonyl-[acyl-carrier protein] <=> S-Adenosyl-L-homocysteine + Malonyl-[acp] methyl ester (R09543, EC 2.1.1.197). Catalysed by malonyl-CoA O-methyltransferase: J151_00505, J151_01852.

The pathway described above: Biosynthesis of cofactors - Xanthomonas citri subsp. citri 306
KEGG pathway xct01240
Class: Pathway map
